One subsystem of bin_64_operams (gzampieri/coco_paper), a genome-scale metabolic model of an organism or community that the file does not name: 4 reactions and 1 gene.
The model file names no subsystems; reactions are grouped by the subsystem or pathway that their identifiers have in BiGG, VMH, KEGG or MetaCyc, so a group may be only a fragment of its pathway.

- H2O + Xylan (4 backbone units, 1 glcur side chain) ⇌ D-Glucuronate + Xylotetraose in the cytosol. Alpha-glucuronidase, de-branching xylan, no gene assigned.
- 3 H2O + Xylotetraose ⇌ 4 D-Xylose in the cytosol. Exo-xylosidase, encoded by bin_64_operams__61_6.
- 2 H2O + Xylotriose ⇌ 3 D-Xylose in the cytosol. Exo-xylosidase, encoded by bin_64_operams__61_6.
- H2O + Xylobiose ⇌ 2 D-Xylose in the cytosol. Exo-xylosidase, encoded by bin_64_operams__61_6.

Subsystem: Xylan Metabolism